Ubiquinone and other terpenoid-quinone biosynthesis in Saccharomyces cerevisiae S288C
Subsystem of The Consensus Genome-Scale Metabolic Model of Yeast (hongzhonglu/digital_cell_course), a genome-scale metabolic model of Saccharomyces cerevisiae S288C. It holds 5 reactions and 4 genes.

1. 3-hexaprenyl-4,5-dihydroxybenzoate hydroxylase (r_0043)
   3-hexaprenyl-4-hydroxybenzoic acid + 0.5 oxygen => 3-hexaprenyl-4,5-dihydroxybenzoic acid  (cytoplasm)
   Genes: YAH1 [YPL252C] or ARH1 [YDR376W]
   Evidence: PMID 15792955

2. 3-hexaprenyl-4-hydroxy-5-methoxybenzoate decarboxylase (r_0044)
   3-hexaprenyl-4-hydroxy-5-methoxybenzoic acid + H+ => 2-hexaprenyl-6-methoxyphenol + CO2  (mitochondrion)
   Genes: PAD1 [YDR538W] and FDC1 [YDR539W]
   Evidence: PMID 15792955

3. 4-hydroxybenzoate formation (r_0070)
   4-hydroxybenzoyl-CoA + H2O => 4-hydroxybenzoate + CoA + H+  (mitochondrion)
   Evidence: PMID 11583838

4. geranylgeranyltranstransferase (r_0461)
   geranylgeranyl diphosphate + isopentenyl diphosphate => diphosphate + pentaprenyl diphosphate  (cytoplasm)
   Evidence: PMID 15792955

5. chorismate pyruvate lyase (r_1685)
   chorismate => 4-hydroxybenzoate + pyruvate  (cytoplasm)